PWY-8279 in an organism or community that the file does not name
Subsystem of GCF_000203855.3_ASM20385v3_genomic (zimmmermann-kogadeeva-group/GEMsembler), a genome-scale metabolic model of an organism or community that the file does not name. It holds 75 reactions and 8 genes.

reaction | equation | compartment | EC | gene rule | PMID
rxn00873_c0: Butanoate:CoA ligase (AMP-forming) | ATP + CoA + Butyrate => PPi + H+ + AMP + Butyryl-CoA | cytosol | 6.2.1.3 | - | -
rxn00947_c0: Palmitate:CoA ligase (AMP-forming) | ATP + CoA + Palmitate => PPi + H+ + AMP + Palmitoyl-CoA | cytosol | 6.2.1.3 | - | -
rxn05247_c0: FACOAL140(ISO) | ATP + CoA + fa1 => PPi + AMP + fa1coa | cytosol | 6.2.1.3 | - | -
rxn05248_c0: FACOAL150(anteiso) | ATP + CoA + fa4 => PPi + AMP + fa4coa | cytosol | 6.2.1.3 | - | -
rxn05249_c0: FACOAL150(ISO) | ATP + CoA + fa3 => PPi + AMP + fa3coa | cytosol | 6.2.1.3 | - | -
rxn05250_c0: FACOAL160(ISO) | ATP + CoA + fa6 => PPi + AMP + fa6coa | cytosol | 6.2.1.3 | - | -
rxn05251_c0: FACOAL170(anteiso) | ATP + CoA + fa12 => PPi + AMP + fa12coa | cytosol | 6.2.1.3 | - | -
rxn05252_c0: FACOAL170(ISO) | ATP + CoA + fa11 => PPi + AMP + fa11coa | cytosol | 6.2.1.3 | - | -
rxn05329_c0: (3R)-3-Hydroxybutanoyl-[acyl-carrier-protein] hydro-lyase | (R)-3-Hydroxybutanoyl-[acyl-carrier protein] => H2O + But-2-enoyl-[acyl-carrier protein] | cytosol | 4.2.1.59, 4.2.1.58, 4.2.1.60, 4.2.1.61 | NC_004567.2_1522732_1523154 | -
rxn07981_c0: 3-hydroxyacyl-[acyl-carrier-protein] dehydratase (n-C4:0) | (R)-3-Hydroxyacyl-[acyl-carrier protein] <=> H2O + But-2-enoyl-[acyl-carrier protein] | cytosol | 4.2.1.59, 4.2.1.58, 4.2.1.60, 4.2.1.61 | NC_004567.2_1522732_1523154 | -
rxn05330_c0: (3R)-3-Hydroxybutanoyl-[acyl-carrier-protein] hydro-lyase | D-3-Hydroxyhexanoyl-[acp] <=> H2O + (2E)-Hexenoyl-[acp] | cytosol | 4.2.1.59, 4.2.1.58, 4.2.1.60, 4.2.1.61 | NC_004567.2_2655134_2654364 or NC_004567.2_1821907_1820633 or NC_004567.2_1522732_1523154 | -
rxn05357_c0: Hexanoyl-[acyl-carrier protein]:oxoacyl- and enoyl-reducing and thioester-hydrolysing) | H+ + NADPH + (2E)-Hexenoyl-[acp] => NADP + Hexanoyl-ACP | cytosol | 2.3.1.86, 2.3.1.85 | NC_004567.2_2655134_2654364 or NC_004567.2_1531312_1532061 | -
rxn05350_c0: hexanoyl-[acyl-carrier protein]:malonyl-[acyl-carrier-protein] C-acyltransferase (decarboxylating) | H+ + Hexanoyl-ACP + Malonyl-acyl-carrierprotein- => CO2 + 3-oxooctanoyl-acp + ACP | cytosol | 2.3.1.179, 2.3.1.41 | NC_004567.2_2655134_2654364 or NC_004567.2_1821907_1820633 or NC_004567.2_1526217_1527431 or NC_004567.2_562305_563258 or NC_004567.2_1523292_1524227 | -
rxn05332_c0: (3R)-3-Hydroxypalmitoyl-[acyl-carrier-protein] hydro-lyase | R-3-hydroxypalmitoyl-acyl-carrierprotein- <=> H2O + (2E)-Hexadecenoyl-[acp] | cytosol | 4.2.1.59, 4.2.1.58, 4.2.1.60, 4.2.1.61 | NC_004567.2_2655134_2654364 or NC_004567.2_1821907_1820633 or NC_004567.2_1522732_1523154 | -
rxn08393_c0: trans hexadecenoyl-[acp] reductase (NADPH, B-specific) | H+ + NADPH + (2E)-Hexadecenoyl-[acp] <=> NADP + Palmitoyl-ACP | cytosol | 1.3.1.10, 1.3.1.104, 1.3.1.39 | NC_004567.2_1531312_1532061 | -
rxn08001_c0: 3-oxoacyl-[acyl-carrier-protein] synthase (n-C18:0) | H+ + Malonyl-acyl-carrierprotein- + Palmitoyl-ACP => CO2 + ACP + 3-Oxooctadecanoyl-[acyl-carrier protein] | cytosol | 2.3.1.179, 2.3.1.41 | NC_004567.2_1526217_1527431 | -
rxn05333_c0: (3R)-3-Hydroxybutanoyl-[acyl-carrier-protein] hydro-lyase | (R)-3-Hydroxydecanoyl-[acyl-carrier protein] <=> H2O + (2E)-Decenoyl-[acp] | cytosol | 4.2.1.59, 4.2.1.58, 4.2.1.60, 4.2.1.61 | NC_004567.2_2655134_2654364 or NC_004567.2_1821907_1820633 or NC_004567.2_1522732_1523154 | -
rxn05334_c0: (3R)-3-Hydroxybutanoyl-[acyl-carrier-protein] hydro-lyase | (R)-3-Hydroxyoctanoyl-[acyl-carrier protein] => H2O + (2E)-Octenoyl-[acp] | cytosol | 4.2.1.59, 4.2.1.58, 4.2.1.60, 4.2.1.61 | NC_004567.2_2655134_2654364 or NC_004567.2_1821907_1820633 or NC_004567.2_1522732_1523154 | -
rxn05352_c0: Octanoyl-[acyl-carrier protein]:malonyl-CoA C-acyltransferase(decarboxylating, oxoacyl- and enoyl-reducing and thioester-hydrolysing) | H+ + NADPH + (2E)-Octenoyl-[acp] => NADP + Octanoyl-ACP | cytosol | 2.3.1.86, 2.3.1.85 | NC_004567.2_2655134_2654364 or NC_004567.2_1531312_1532061 | -
rxn05343_c0: Octanoyl-[acyl-carrier protein]:malonyl-[acyl-carrier-protein] C-acyltransferase (decarboxylating) | H+ + Octanoyl-ACP + Malonyl-acyl-carrierprotein- => CO2 + 3-oxodecanoyl-acp + ACP | cytosol | 2.3.1.179, 2.3.1.41 | NC_004567.2_2655134_2654364 or NC_004567.2_1821907_1820633 or NC_004567.2_1526217_1527431 or NC_004567.2_562305_563258 or NC_004567.2_1523292_1524227 | -
rxn08438_c0: fatty-acyl-ACP hydrolase | H2O + Octanoyl-ACP => H+ + ACP + octanoate | cytosol | 3.1.2.14 | - | -
rxn09444_c0: octanoyl-CoA ligase | ATP + CoA + octanoate => PPi + H+ + AMP + Octanoyl-CoA | cytosol | 6.2.1.3 | - | -
rxn05335_c0: (3R)-3-Hydroxypalmitoyl-[acyl-carrier-protein] hydro-lyase | HMA <=> H2O + (2E)-Tetradecenoyl-[acp] | cytosol | 4.2.1.59, 4.2.1.58, 4.2.1.60, 4.2.1.61 | NC_004567.2_2655134_2654364 or NC_004567.2_1821907_1820633 or NC_004567.2_1522732_1523154 | -
rxn05344_c0: Tetradecanoyl-[acyl-carrier protein]:malonyl-[acyl-carrier-protein] C-acyltransferase (decarboxylating) | H+ + Myristoyl-ACP + Malonyl-acyl-carrierprotein- => CO2 + 3-oxohexadecanoyl-acp + ACP | cytosol | 2.3.1.179, 2.3.1.41 | NC_004567.2_2655134_2654364 or NC_004567.2_1821907_1820633 or NC_004567.2_1526217_1527431 or NC_004567.2_562305_563258 or NC_004567.2_1523292_1524227 | -
rxn05346_c0: butyryl-[acyl-carrier protein]:malonyl-[acyl-carrier-protein] C-acyltransferase (decarboxylating) | H+ + Butyryl-ACP + Malonyl-acyl-carrierprotein- => CO2 + 3-Oxohexanoyl-[acp] + ACP | cytosol | 2.3.1.179, 2.3.1.41 | NC_004567.2_2655134_2654364 or NC_004567.2_1821907_1820633 or NC_004567.2_1526217_1527431 or NC_004567.2_562305_563258 or NC_004567.2_1523292_1524227 | -
rxn05348_c0: Decanoyl-[acyl-carrier protein]:malonyl-[acyl-carrier-protein] C-acyltransferase (decarboxylating) | H+ + Decanoyl-ACP + Malonyl-acyl-carrierprotein- => CO2 + 3-oxododecanoyl-acp + ACP | cytosol | 2.3.1.179, 2.3.1.41 | NC_004567.2_2655134_2654364 or NC_004567.2_1821907_1820633 or NC_004567.2_1526217_1527431 or NC_004567.2_562305_563258 or NC_004567.2_1523292_1524227 | -
rxn05355_c0: Dodecanoyl-[acyl-carrier protein]: malonyl-CoA C-acyltransferase(decarboxylating, oxoacyl- and enoyl-reducing and thioester-hydrolysing) | H+ + NADPH + (2E)-Dodecenoyl-[acp] => NADP + Dodecanoyl-ACP | cytosol | 2.3.1.86, 2.3.1.85 | NC_004567.2_2655134_2654364 or NC_004567.2_1531312_1532061 | -
rxn05345_c0: dodecanoyl-[acyl-carrier-protein]:malonyl-[acyl-carrier-protein] C-acyltransferase (decarboxylating) | H+ + Dodecanoyl-ACP + Malonyl-acyl-carrierprotein- => CO2 + 3-oxotetradecanoyl-acp + ACP | cytosol | 2.3.1.179, 2.3.1.41 | NC_004567.2_2655134_2654364 or NC_004567.2_1821907_1820633 or NC_004567.2_1526217_1527431 or NC_004567.2_562305_563258 or NC_004567.2_1523292_1524227 | -
rxn06556_c0: Dodecanoyl-[acyl-carrier-protein] hydrolase | H2O + Dodecanoyl-ACP => H+ + ACP + ddca | cytosol | 3.1.2.21 | NC_004567.2_2990655_2988649 | -
rxn09452_c0: acyl-coenzyme A ligase | ATP + CoA + ddca => PPi + H+ + AMP + Lauroyl-CoA | cytosol | 6.2.1.3 | - | -
rxn05995_c0: Acyl-[acyl-carrier protein]:NADP+ oxidoreductase (A-specific) | H+ + NADPH + trans-2,3-Dehydroacyl-[acyl-carrier protein] => NADP + Acyl-[acyl-carrier protein] | cytosol | 1.3.1.10, 1.3.1.104, 1.3.1.39 | NC_004567.2_1531312_1532061 | -
rxn06698_c0: (3R)-3-Hydroxypalmitoyl-[acyl-carrier protein] hydro-lyase | R-3-hydroxypalmitoyl-acyl-carrierprotein- <=> H2O + 2-Hexadecenoyl-[acyl-carrier protein] | cytosol | 4.2.1.59, 4.2.1.58, 4.2.1.60, 4.2.1.61 | NC_004567.2_1522732_1523154 | -
rxn07976_c0: 3-hydroxyacyl-[acyl-carrier-protein] dehydratase (n-C12:1) | (R)-3-hydroxy-cis-dodec-5-enoyl-[acyl-carrier protein] => H2O + trans-3-cis-5-dodecenoyl-[acyl-carrier protein] | cytosol | 4.2.1.59, 4.2.1.58, 4.2.1.60, 4.2.1.61 | NC_004567.2_1522732_1523154 | -
rxn07977_c0: 3-hydroxyacyl-[acyl-carrier-protein] dehydratase (n-C14:1) | (R)-3-hydroxy-cis-myristol-7-eoyl-[acyl-carrier protein] => H2O + trans-3-cis-7-myristoleoyl-[acyl-carrier protein] | cytosol | 4.2.1.59, 4.2.1.58, 4.2.1.60, 4.2.1.61 | NC_004567.2_1522732_1523154 | -
rxn07978_c0: 3-hydroxyacyl-[acyl-carrier-protein] dehydratase (n-C16:1) | (R)-3-hydroxy-cis-palm-9-eoyl-[acyl-carrier protein] => H2O + trans-3-cis-9-palmitoleoyl-[acyl-carrier protein] | cytosol | 4.2.1.59, 4.2.1.58, 4.2.1.60, 4.2.1.61 | NC_004567.2_1522732_1523154 | -
rxn07979_c0: 3-hydroxyacyl-[acyl-carrier-protein] dehydratase (n-C18:0) | R-3-Hydroxyoctadecanoyl-acyl-carrierprotein- => H2O + trans-octadec-2-enoyl-[acyl-carrier protein] | cytosol | 4.2.1.59, 4.2.1.58, 4.2.1.60, 4.2.1.61 | NC_004567.2_1522732_1523154 | -
rxn07980_c0: 3-hydroxyacyl-[acyl-carrier-protein] dehydratase (n-C18:1) | (R)-3-hydroxy-cis-vacc-11-enoyl-[acyl-carrier protein] => H2O + trans-3-cis-11-vacceoyl-[acyl-carrier protein] | cytosol | 4.2.1.59, 4.2.1.58, 4.2.1.60, 4.2.1.61 | NC_004567.2_1522732_1523154 | -
rxn07997_c0: 3-oxoacyl-[acyl-carrier-protein] synthase (n-C12:1) | H+ + Malonyl-acyl-carrierprotein- + cis-dec-3-enoyl-[acyl-carrier protein] => CO2 + ACP + 3-oxo-cis-dodec-5-enoyl-[acyl-carrier protein] | cytosol | 2.3.1.179, 2.3.1.41 | NC_004567.2_1526217_1527431 | -
rxn07998_c0: 3-oxoacyl-[acyl-carrier-protein] synthase (n-C14:1) | H+ + Malonyl-acyl-carrierprotein- + cis-dodec-5-enoyl-[acyl-carrier protein] => CO2 + ACP + 3-oxo-cis-myristol-7-eoyl-[acyl-carrier protein] | cytosol | 2.3.1.179, 2.3.1.41 | NC_004567.2_1526217_1527431 | -
rxn08000_c0: 3-oxoacyl-[acyl-carrier-protein] synthase (n-C16:1) | H+ + Malonyl-acyl-carrierprotein- + Tetradecenoyl-ACP => CO2 + ACP + 3-oxo-cis-palm-9-eoyl-[acyl-carrier protein] | cytosol | 2.3.1.179, 2.3.1.41 | NC_004567.2_1526217_1527431 | -
rxn08002_c0: 3-oxoacyl-[acyl-carrier-protein] synthase (n-C18:1) | H+ + Malonyl-acyl-carrierprotein- + Hexadecenoyl-ACP => CO2 + ACP + 3-oxo-cis-vacc-11-enoyl-[acyl-carrier protein] | cytosol | 2.3.1.179, 2.3.1.41 | NC_004567.2_1526217_1527431 | -
rxn08433_c0: fatty-acyl-ACP hydrolase | H2O + Decanoyl-ACP => H+ + ACP + Decanoate | cytosol | 3.1.2.14 | - | -
rxn09453_c0: fatty-acid--CoA ligase (decanoate), peroxisomal | ATP + CoA + Decanoate => PPi + H+ + AMP + Decanoyl-CoA | cytosol | 6.2.1.3 | - | -
rxn08434_c0: fatty-acyl-ACP hydrolase | H2O + Myristoyl-ACP => H+ + ACP + Myristic acid | cytosol | 3.1.2.14 | - | -
rxn05736_c0: acyl-coenzyme A ligase | ATP + CoA + Myristic acid => PPi + H+ + AMP + Myristoyl-CoA | cytosol | 6.2.1.3 | - | -
rxn08448_c0: fatty-acid-CoA ligase (decanoate transport via vectoral Co-A coupling) | ATP [cytosol] + CoA [cytosol] + H+ [extracellular space] + Decanoate [extracellular space] => PPi [cytosol] + 2 H+ [cytosol] + AMP [cytosol] + Decanoyl-CoA [cytosol] | several | 6.2.1.3 | - | -
rxn08449_c0: fatty-acid-CoA ligase (dodecanoate transport via vectoral Co-A coupling) | ATP [cytosol] + CoA [cytosol] + H+ [extracellular space] + ddca [extracellular space] => PPi [cytosol] + 2 H+ [cytosol] + AMP [cytosol] + Lauroyl-CoA [cytosol] | several | 6.2.1.3 | - | -
rxn08450_c0: fatty-acid-CoA ligase (tetradecanoate transport via vectoral Co-A coupling) | ATP [cytosol] + CoA [cytosol] + H+ [extracellular space] + Myristic acid [extracellular space] => PPi [cytosol] + 2 H+ [cytosol] + AMP [cytosol] + Myristoyl-CoA [cytosol] | several | 6.2.1.3 | - | -
rxn08451_c0: fatty-acid-CoA ligase (tetradecenoate transport via vectoral Co-A coupling) | ATP [cytosol] + CoA [cytosol] + H+ [extracellular space] + tetradecenoate [extracellular space] => PPi [cytosol] + H+ [cytosol] + AMP [cytosol] + Tetradecenoyl-CoA [cytosol] | several | 6.2.1.3 | - | -
rxn08452_c0: fatty-acid-CoA ligase (hexadecanoate transport via vectoral Co-A coupling) | ATP [cytosol] + CoA [cytosol] + H+ [extracellular space] + Palmitate [extracellular space] => PPi [cytosol] + 2 H+ [cytosol] + AMP [cytosol] + Palmitoyl-CoA [cytosol] | several | 6.2.1.3 | - | -
rxn08453_c0: fatty-acid-CoA ligase (hexadecenoate transport via vectoral Co-A coupling) | ATP [cytosol] + CoA [cytosol] + H+ [extracellular space] + hexadecenoate [extracellular space] => PPi [cytosol] + H+ [cytosol] + AMP [cytosol] + Hexadecenoyl-CoA [cytosol] | several | 6.2.1.3 | - | -
rxn08454_c0: fatty-acid-CoA ligase (octadecanoate transport via vectoral Co-A coupling) | ATP [cytosol] + CoA [cytosol] + H+ [extracellular space] + ocdca [extracellular space] => PPi [cytosol] + 2 H+ [cytosol] + AMP [cytosol] + strcoa [cytosol] | several | 6.2.1.3 | - | -
rxn08455_c0: fatty-acid-CoA ligase (octadecenoate transport via vectoral Co-A coupling) | ATP [cytosol] + CoA [cytosol] + H+ [extracellular space] + octadecenoate [extracellular space] => PPi [cytosol] + H+ [cytosol] + AMP [cytosol] + Octadecenoyl-CoA [cytosol] | several | 6.2.1.3 | - | -
rxn08456_c0: fatty-acid-CoA ligase (hexanoate transport via vectoral Co-A coupling) | ATP [cytosol] + CoA [cytosol] + H+ [extracellular space] + Hexanoate [extracellular space] => PPi [cytosol] + 2 H+ [cytosol] + AMP [cytosol] + Hexanoyl-CoA [cytosol] | several | 6.2.1.3 | - | -
rxn08457_c0: fatty-acid-CoA ligase (octanoate transport via vectoral Co-A coupling) | ATP [cytosol] + CoA [cytosol] + H+ [extracellular space] + octanoate [extracellular space] => PPi [cytosol] + 2 H+ [cytosol] + AMP [cytosol] + Octanoyl-CoA [cytosol] | several | 6.2.1.3 | - | -
rxn09447_c0: fatty-acid--CoA ligase (octadecynoate) | ATP + CoA + octadecynoate => PPi + AMP + Octadecynoyl-CoA | cytosol | 6.2.1.3 | - | -
rxn09456_c0: fatty-acyl-ACP hydrolase | H2O + Octadecanoyl-ACP => H+ + ACP + ocdca | cytosol | 3.1.2.14 | - | -
rxn09449_c0: acyl-coenzyme A ligase | ATP + CoA + ocdca => PPi + H+ + AMP + strcoa | cytosol | 6.2.1.3 | - | -
rxn10019_c0: fatty-acid--CoA ligase (Iso-C16:1) | ATP + CoA + Fatty acid (Iso-C16:1) <=> PPi + H+ + AMP + Iso-C16:1 CoA | cytosol | 6.2.1.3 | - | -
rxn10020_c0: fatty-acid--CoA ligase (anteiso-C17:1) | ATP + CoA + Fatty acid (Anteiso-C17:1) <=> PPi + H+ + AMP + Anteiso-C17:1 CoA | cytosol | 6.2.1.3 | - | -
rxn10021_c0: fatty-acid--CoA ligase (Iso-C17:1) | ATP + CoA + Fatty acid (Iso-C17:1) <=> PPi + H+ + AMP + Iso-C17:1 CoA | cytosol | 6.2.1.3 | - | -
rxn10404_c0: fatty-acid--CoA ligase (Iso-C14:0) | ATP + CoA + fa1 => PPi + AMP + Iso-C14:0 CoA | cytosol | 6.2.1.3 | - | -
rxn10405_c0: fatty-acid--CoA ligase (anteiso-C15:0) | ATP + CoA + fa4 => PPi + AMP + Anteiso-C15:0 CoA | cytosol | 6.2.1.3 | - | -
rxn10406_c0: fatty-acid--CoA ligase (Iso-C15:0) | ATP + CoA + fa3 => PPi + AMP + Iso-C15:0 CoA | cytosol | 6.2.1.3 | - | -
rxn10407_c0: fatty-acid--CoA ligase (Iso-C16:0) | ATP + CoA + fa6 => PPi + AMP + Iso-C16:0 CoA | cytosol | 6.2.1.3 | - | -
rxn10409_c0: fatty-acid--CoA ligase (Iso-C17:0) | ATP + CoA + fa11 => PPi + AMP + Iso-C17:0 CoA | cytosol | 6.2.1.3 | - | -
rxn12282_c0: acyl coa transferase (c18:1(c9)) | ATP + CoA + Oleate => PPi + H+ + AMP + cis-octadec-9-enoyl-coa | cytosol | 6.2.1.3 | - | -
rxn13667_c0: b-ketoacyl synthetase (Iso-C14:0) | 12 H+ + 8 NADPH + 4 Malonyl-acyl-carrierprotein- + Iso-C6:0 ACP => 4 H2O + 4 CO2 + 8 NADP + 4 ACP + Iso-C14:0 ACP | cytosol | 2.3.1.179, 2.3.1.41 | NC_004567.2_1526217_1527431 | -
rxn13668_c0: b-ketoacyl synthetase (Iso-C15:0) | 12 H+ + 8 NADPH + 4 Malonyl-acyl-carrierprotein- + Iso-C7:0 ACP => 4 H2O + 4 CO2 + 8 NADP + 4 ACP + iso-C15:0 ACP | cytosol | 2.3.1.179, 2.3.1.41 | NC_004567.2_1526217_1527431 | -
rxn13669_c0: b-ketoacyl synthetase (C15:0) | 15 H+ + 10 NADPH + 5 Malonyl-acyl-carrierprotein- + Fatty Acid (n-C5:0 ACP) => 5 H2O + 5 CO2 + 10 NADP + 5 ACP + pentadecanoyl-ACP (n-C15:0ACP) | cytosol | 2.3.1.179, 2.3.1.41 | NC_004567.2_1526217_1527431 | -
rxn13671_c0: b-ketoacyl synthetase (Iso-C16:0) | 15 H+ + 10 NADPH + 5 Malonyl-acyl-carrierprotein- + Iso-C6:0 ACP => 5 H2O + 5 CO2 + 10 NADP + 5 ACP + Iso-C16:0 ACP | cytosol | 2.3.1.179, 2.3.1.41 | NC_004567.2_1526217_1527431 | -
rxn13673_c0: b-ketoacyl synthetase (C17:0) | 18 H+ + 12 NADPH + 6 Malonyl-acyl-carrierprotein- + Fatty Acid (n-C5:0 ACP) => 6 H2O + 6 CO2 + 12 NADP + 6 ACP + heptadecanoyl-ACP (n-C17:0ACP) | cytosol | 2.3.1.179, 2.3.1.41 | NC_004567.2_1526217_1527431 | -
rxn27984_c0: MALONYL-ACPDECARBOX-RXN | H+ + Malonyl-acyl-carrierprotein- => CO2 + Acetyl-ACP | cytosol | 2.3.1.179, 2.3.1.41 | NC_004567.2_1526217_1527431 | -
rxn05347_c0: Acyl-[acyl-carrier-protein]:malonyl-[acyl-carrier-protein] C-acyltransferase (decarboxylating) | H+ + Malonyl-acyl-carrierprotein- + Acetyl-ACP => CO2 + Acetoacetyl-ACP + ACP | cytosol | 2.3.1.179, 2.3.1.41 | NC_004567.2_2655134_2654364 or NC_004567.2_1821907_1820633 or NC_004567.2_1526217_1527431 or NC_004567.2_562305_563258 or NC_004567.2_1523292_1524227 | -
rxn34724_c0: RXN-9548 | H2O + Stearoyl-[acyl-carrier protein] => H+ + ACP + ocdca | cytosol | 3.1.2.14 | - | -

Genes: NC_004567.2_1522732_1523154, NC_004567.2_2655134_2654364, NC_004567.2_1821907_1820633, NC_004567.2_1526217_1527431, NC_004567.2_562305_563258, NC_004567.2_1523292_1524227, NC_004567.2_1531312_1532061, NC_004567.2_2990655_2988649